AGORA2 Streptococcus agalactiae FSL S3 034: Vitamin B12 metabolism
Organism: Streptococcus agalactiae FSL S3 034
10 reactions.

1. Cobinamide adenyltransferase (CBIAT), EC 2.5.1.17
   ATP + Cobinamide + H+ ⇌ Adenosyl cobinamide + triphosphate(5-)  (cytosol)

2. Adenosyl cobinamide kinase (ADOCBIK), EC 2.7.1.156
   Adenosyl cobinamide + ATP → Adenosyl cobinamide phosphate + ADP + H+  (cytosol)

3. Adenosyl cobinamide phosphate guanyltransferase (ACBIPGT), EC 2.7.1.156
   Adenosyl cobinamide phosphate + GTP + H+ → Adenosine-GDP-cobinamide + Diphosphate  (cytosol)

4. Adenosylcobalamin 5-phosphate synthase (ADOCBLS), EC 3.1.3.73
   Adenosine-GDP-cobinamide + N1-(alpha-D-ribosyl)-5,6-dimethylbenzimidazole → Adenosylcobalamin + GMP + H+  (cytosol)

5. Oxygen Independent coproporphyrinogen-III oxidase (CPPPGO2), EC 1.3.99.22
   2 S-Adenosyl-L-methionine + Coproporphyrinogen III → 2 CO2 + 2 5-Deoxyadenosine + 2 L-methionine + Protoporphyrinogen IX  (cytosol)

6. protoporphyrinogen oxidase (anaerobic) (PPPGO3), EC 1.3.3.4
   3 Fumarate + Protoporphyrinogen IX → Protoporphyrin + 3 Succinate  (cytosol)

7. alpha-ribazole 5-phosphate phosphatase (RZ5PP), EC 3.1.3.-
   N1-(5-Phospho-alpha-D-ribosyl)-5,6-dimethylbenzimidazole + H2O → phosphate + N1-(alpha-D-ribosyl)-5,6-dimethylbenzimidazole  (cytosol)

8. uroporphyrinogen methyltransferase (UPP3MT), EC 2.1.1.107
   2 S-Adenosyl-L-methionine + Uroporphyrinogen III → 2 S-Adenosyl-L-homocysteine + dihydrosirohydrochlorin + H+  (cytosol)

9. sirohydrochlorin dehydrogenase (NAD) (SHCHD2), EC 1.3.1.76, 2.1.1.107
   dihydrosirohydrochlorin + NAD+ → H+ + NADH + sirohydrochlorin  (cytosol)

10. sirohydrochlorin ferrochelatase (SHCHF), EC 2.1.1.107, 1.3.1.76, 4.99.1.4
   Fe2+ + sirohydrochlorin → 3 H+ + Siroheme  (cytosol)